Thiamine metabolism in Pseudomonas aeruginosa PAO1
Subsystem of iPae_1146_medium (maxm4/paSAmcs), a genome-scale metabolic model of Pseudomonas aeruginosa PAO1. It holds 6 reactions and 6 genes.

1. thiamine kinase, EC 2.7.1.89
   ATP + Thiamin ⇌ ADP + Thiamine phosphate  (cytoplasm)
   Genes: rbsK [PA1950]

2. thiamine-phosphate diphosphorylase, EC 2.5.1.3
   H+ + 4-Amino-2-methyl-5-diphosphomethylpyrimidine + 4-Methyl-5--2-phosphoethyl-thiazole ⇌ PPi + Thiamine phosphate  (cytoplasm)
   Genes: PA4400 or thiE [PA3976]

3. thiamine-phosphate kinase, EC 2.7.4.16
   ATP + Thiamine phosphate ⇌ ADP + TPP  (cytoplasm)
   Genes: thiL [PA4051]

4. 4-amino-5-hydroxymethyl-2-methylpyrimidine synthetase
   H2O + AIR ⇌ 2 H+ + Phosphate + 0.5 O2 + Glycolaldehyde + Toxopyrimidine  (cytoplasm)
   Genes: thiC [PA4973]

5. hydroxymethylpyrimidine kinase (ATP), EC 2.7.1.49
   ATP + Toxopyrimidine ⇌ ADP + 4-Amino-5-phosphomethyl-2-methylpyrimidine  (cytoplasm)
   Genes: thiD [PA3975]

6. phosphomethylpyrimidine kinase, EC 2.7.4.7
   ATP + 4-Amino-5-phosphomethyl-2-methylpyrimidine ⇌ ADP + 4-Amino-2-methyl-5-diphosphomethylpyrimidine  (cytoplasm)
   Genes: thiD [PA3975]